One subsystem of AGORA 1.03 Geobacillus vulcani PSS1, a genome-scale metabolic model of Geobacillus vulcani PSS1: 140 reactions and 27 genes.

1. 14-methyl-hexa-decanoyl-ACP[acyl-carrier-protein] transferase
   14-methyl-hexa-decanoyl-ACP + CoA ⇌ acyl carrier protein + fa12coa,Anteiso-C17:0 CoA Anteisoheptadecanoyl-CoA  (cytosol)
   Genes: g.241237.CDS.3027

2. 2-methylbutanoyl-CoA[acyl-carrier-protein] transferase
   2-methylbutanoyl-CoA(4-) + acyl carrier protein ⇌ 2-methylbutanoyl-ACP,2-methylbutyryl-ACP + CoA  (cytosol)
   Genes: g.241237.CDS.3027

3. 12-methyl-tetra-decanoyl-ACP[acyl-carrier-protein] transferase
   12-methyl-tetra-decanoyl-ACP + CoA ⇌ acyl carrier protein + fa4coa,Anteiso-C15:0 CoA Anteisopentadecanoyl-CoA  (cytosol)
   Genes: g.241237.CDS.3027

4. 2-methylpropionyl-CoA[acyl-carrier-protein] transferase
   acyl carrier protein + isobutyryl-CoA(4-) ⇌ 2-methylpropionyl-ACP,isobutyryl-ACP + CoA  (cytosol)
   Genes: g.241237.CDS.3027

5. 14-methyl-pentadecanoyl-ACP[acyl-carrier-protein] transferase
   14-methyl-pentadecanoyl-ACP + CoA ⇌ acyl carrier protein + fa6coa,Iso-C16:0 CoA Isohexadecanoyl-CoA  (cytosol)
   Genes: g.241237.CDS.3027

6. 15-methyl-hexa-decanoyl-ACP[acyl-carrier-protein] transferase
   15-methyl-hexa-decanoyl-ACP + CoA ⇌ acyl carrier protein + fa11coa, Iso-C17:0 CoA Isoheptadecanoyl-CoA  (cytosol)
   Genes: g.241237.CDS.3027

7. 13-methyl-tetra-decanoyl-ACP[acyl-carrier-protein] transferase
   13-methyl-tetra-decanoyl-ACP + CoA ⇌ acyl carrier protein + fa3coa,Iso-C15:0 CoA Isopentadecanoyl-CoA  (cytosol)
   Genes: g.241237.CDS.3027

8. 12-methyl-tridecanoyl-ACP[acyl-carrier-protein] transferase
   12-methyl-tridecanoyl-ACP + CoA ⇌ acyl carrier protein + fa1coa,Iso-C14:0 CoA Isotetradecanoyl-CoA  (cytosol)
   Genes: g.241237.CDS.3027

9. 3-methylbutanoyl-CoA[acyl-carrier-protein] transferase
   acyl carrier protein + Isovaleryl-CoA ⇌ 3-methylbutanoyl-ACP,isovaleryl-ACP + CoA  (cytosol)
   Genes: g.241237.CDS.3027

10. hexadecanoyl-ACP[acyl-carrier-protein] transferase
   CoA + Palmitoyl-ACP (n-C16:0ACP) ⇌ acyl carrier protein + Palmitoyl-CoA (n-C16:0CoA)  (cytosol)
   Genes: g.241237.CDS.3027

11. stearyl-ACP[acyl-carrier-protein] transferase
   CoA + Octadecanoyl-ACP (n-C18:0ACP) ⇌ acyl carrier protein + Stearoyl-CoA (n-C18:0CoA)  (cytosol)
   Genes: g.241237.CDS.3027

12. tetradecanoyl-ACP[acyl-carrier-protein] transferase
   CoA + Myristoyl-ACP (n-C14:0ACP) ⇌ acyl carrier protein + Tetradecanoyl-CoA (n-C14:0CoA)  (cytosol)
   Genes: g.241237.CDS.3027

13. myristoyl-1-acylglycerol-3-phosphate O-acyltransferase
   1-tetradecanoyl-sn-glycerol 3-phosphate + Tetradecanoyl-CoA (n-C14:0CoA) → CoA + 1,2-ditetradecanoyl-sn-glycerol 3-phosphate  (cytosol)
   Genes: g.241237.CDS.2448

14. CDP-diacylglycerol synthetase (n-C14:0), EC 2.7.7.41
   CTP + H+ + 1,2-ditetradecanoyl-sn-glycerol 3-phosphate → CDP-1,2-ditetradecanoylglycerol + Diphosphate  (cytosol)
   Genes: g.241237.CDS.2908

15. Phosphatidylglycerol synthase (n-C14:0)
   CDP-1,2-ditetradecanoylglycerol + Glycerol 3-phosphate → CMP + H+ + Phosphatidylglycerophosphate (ditetradecanoyl, n-C14:0)  (cytosol)
   Genes: g.241237.CDS.3223

16. Phosphatidylserine syntase (n-C14:0)
   CDP-1,2-ditetradecanoylglycerol + L-serine → CMP + H+ + phosphatidylserine (ditetradecanoyl, n-C14:0)  (cytosol)
   Genes: g.241237.CDS.2412

17. Phosphatidylserine decarboxylase (n-C14:0)
   H+ + phosphatidylserine (ditetradecanoyl, n-C14:0) → CO2 + phosphatidylethanolamine (ditetradecanoyl, n-C14:0)  (cytosol)
   Genes: g.241237.CDS.2738

18. stearoyl-1-acylglycerol-3-phosphate O-acyltransferase
   1-octadecanoyl-sn-glycerol 3-phosphate + Stearoyl-CoA (n-C18:0CoA) → CoA + 1,2-dioctadecanoyl-sn-glycerol 3-phosphate  (cytosol)
   Genes: g.241237.CDS.2448

19. CDP-diacylglycerol synthetase (n-C18:0), EC 2.7.7.41
   CTP + H+ + 1,2-dioctadecanoyl-sn-glycerol 3-phosphate → CDP-1,2-dioctadecanoylglycerol + Diphosphate  (cytosol)
   Genes: g.241237.CDS.2908

20. Phosphatidylglycerol synthase (n-C18:0), EC 2.7.8.5
   CDP-1,2-dioctadecanoylglycerol + Glycerol 3-phosphate → CMP + H+ + Phosphatidylglycerophosphate (dioctadecanoyl, n-C18:0)  (cytosol)
   Genes: g.241237.CDS.3223

21. phosphatidylglycerol phosphate phosphatase (n-C18:0), EC 3.1.3.27
   H2O + Phosphatidylglycerophosphate (dioctadecanoyl, n-C18:0) → Phosphatidylglycerol (dioctadecanoyl, n-C18:0) + phosphate  (cytosol)
   Genes: unknown gene

22. stearoyl-cardiolipin synthase
   2 Phosphatidylglycerol (dioctadecanoyl, n-C18:0) ⇌ cardiolipin (tetraoctadecanoyl, n-C18:0) + Glycerol  (cytosol)
   Genes: g.241237.CDS.628 or g.241237.CDS.1064

23. myristoyl-cardiolipin synthase
   2 Phosphatidylglycerol (ditetradecanoyl, n-C14:0) ⇌ cardiolipin (tetratetradecanoyl, n-C14:0) + Glycerol  (cytosol)
   Genes: g.241237.CDS.1064 or g.241237.CDS.628

24. palmitoyl-cardiolipin synthase
   2 Phosphatidylglycerol (dihexadecanoyl, n-C16:0) ⇌ cardiolipin (tetrahexadecanoyl, n-C16:0) + Glycerol  (cytosol)
   Genes: g.241237.CDS.1064 or g.241237.CDS.628

25. anteisopentadecanoyl-cardiolipin synthase
   2 Phosphatidylglycerol (12-methyl-tetradecanoyl, anteiso-C15) ⇌ cardiolipin (12-methyl-tetradecanoyl, anteiso-C15) + Glycerol  (cytosol)
   Genes: g.241237.CDS.1064 or g.241237.CDS.628

26. anteisoheptadecanoyl-cardiolipin synthase
   2 Phosphatidylglycerol (14-methyl-hexadecanoyl, anteiso-C17) ⇌ cardiolipin (14-methyl-hexadecanoyl, anteiso-C17) + Glycerol  (cytosol)
   Genes: g.241237.CDS.1064 or g.241237.CDS.628

27. isotetradecanoyl-cardiolipin synthase
   2 Phosphatidylglycerol (12-methyltridecanoyl, iso-C14) ⇌ cardiolipin (12-methyl-tridecanoyl, iso-C14) + Glycerol  (cytosol)
   Genes: g.241237.CDS.1064 or g.241237.CDS.628

28. isopentadecanoyl-cardiolipin synthase
   2 Phosphatidylglycerol (13-methyltetradecanoyl, iso-C15) ⇌ cardiolipin (13-methyl-tetradecanoyl, iso-C15) + Glycerol  (cytosol)
   Genes: g.241237.CDS.628 or g.241237.CDS.1064

29. isohexadecanoyl-cardiolipin synthase
   2 Phosphatidylglycerol (14-methylpentadecanoyl, iso-C16) ⇌ cardiolipin (14-methyl-pentadecanoyl, iso-C16) + Glycerol  (cytosol)
   Genes: g.241237.CDS.628 or g.241237.CDS.1064

30. isoheptadecanoyl-cardiolipin synthase
   2 Phosphatidylglycerol (15-methyl-hexadecanoyl, iso-C17) ⇌ cardiolipin (15-methyl-hexadecanoyl, iso-C17) + Glycerol  (cytosol)
   Genes: g.241237.CDS.628 or g.241237.CDS.1064

31. Glycerol dehydrogenase, EC 1.1.1.6
   Glycerol + NAD+ → glycerone + H+ + NADH  (cytosol)
   Genes: g.241237.CDS.2094 or g.241237.CDS.2094

32. Glycerol Kinase, EC 2.7.1.30
   ATP + Glycerol → ADP + Glycerol 3-phosphate + H+  (cytosol)
   Genes: g.241237.CDS.3239

33. glycerol-3-phosphate acyltransferase (C12:0), EC 2.3.1.15
   Dodecanoyl-ACP (n-C12:0ACP) + Glycerol 3-phosphate → 1-acyl-sn-glycerol 3-phosphate(2-) + acyl carrier protein  (cytosol)
   Genes: (g.241237.CDS.3418 or g.241237.CDS.2947) and g.241237.CDS.2369

34. 1-tetradecanoyl-sn-glycerol 3-phosphate O-acyltransferase (n-C12:0), EC 2.3.1.51
   1-acyl-sn-glycerol 3-phosphate(2-) + Dodecanoyl-ACP (n-C12:0ACP) → acyl carrier protein + 1,2-didodecanoyl-sn-glycerol 3-phosphate  (cytosol)
   Genes: g.241237.CDS.2448

35. CDP-diacylglycerol synthetase (n-C12:0), EC 2.7.7.41
   CTP + H+ + 1,2-didodecanoyl-sn-glycerol 3-phosphate → CDP-1,2-didodecanoylglycerol + Diphosphate  (cytosol)
   Genes: g.241237.CDS.2908

36. Phosphatidylglycerol synthase (n-C12:0), EC 2.7.8.5
   CDP-1,2-didodecanoylglycerol + Glycerol 3-phosphate → CMP + H+ + Phosphatidylglycerophosphate (didodecanoyl, n-C12:0)  (cytosol)
   Genes: g.241237.CDS.3223

37. Phosphatidylserine syntase (n-C12:0), EC 2.7.8.8
   CDP-1,2-didodecanoylglycerol + L-serine → CMP + H+ + phosphatidylserine (didodecanoyl, n-C12:0)  (cytosol)
   Genes: g.241237.CDS.2412

38. Phosphatidylserine decarboxylase (n-C12:0), EC 4.1.1.65
   H+ + phosphatidylserine (didodecanoyl, n-C12:0) → CO2 + phosphatidylethanolamine (didodecanoyl, n-C12:0)  (cytosol)
   Genes: g.241237.CDS.2738

39. glycerol-3-phosphate acyltransferase (C14:0), EC 2.3.1.15
   Glycerol 3-phosphate + Myristoyl-ACP (n-C14:0ACP) → 1-tetradecanoyl-sn-glycerol 3-phosphate + acyl carrier protein  (cytosol)
   Genes: g.241237.CDS.2369 and (g.241237.CDS.2947 or g.241237.CDS.3418)

40. 1-tetradecanoyl-sn-glycerol 3-phosphate O-acyltransferase (n-C14:0), EC 2.3.1.51
   1-tetradecanoyl-sn-glycerol 3-phosphate + Myristoyl-ACP (n-C14:0ACP) → acyl carrier protein + 1,2-ditetradecanoyl-sn-glycerol 3-phosphate  (cytosol)
   Genes: g.241237.CDS.2448

41. glycerol-3-phosphate acyltransferase (C14:1), EC 2.3.1.15
   Glycerol 3-phosphate + cis-tetradec-7-enoyl-[acyl-carrier protein] (n-C14:1) → 1-tetradec-7-enoyl-sn-glycerol 3-phosphate + acyl carrier protein  (cytosol)
   Genes: g.241237.CDS.2369 and (g.241237.CDS.3418 or g.241237.CDS.2947)

42. 1-tetradec-7-enoyl-sn-glycerol 3-phosphate O-acyltransferase (n-C14:1), EC 2.3.1.51
   1-tetradec-7-enoyl-sn-glycerol 3-phosphate + cis-tetradec-7-enoyl-[acyl-carrier protein] (n-C14:1) → acyl carrier protein + 1,2-ditetradec-7-enoyl-sn-glycerol 3-phosphate  (cytosol)
   Genes: g.241237.CDS.2448

43. CDP-diacylglycerol synthetase (n-C14:1), EC 2.7.7.41
   CTP + H+ + 1,2-ditetradec-7-enoyl-sn-glycerol 3-phosphate → CDP-1,2-ditetradec-7-enoylglycerol + Diphosphate  (cytosol)
   Genes: g.241237.CDS.2908

44. Phosphatidylglycerol synthase (n-C14:1)
   CDP-1,2-ditetradec-7-enoylglycerol + Glycerol 3-phosphate → CMP + H+ + Phosphatidylglycerophosphate (ditetradec-7-enoyl, n-C14:1)  (cytosol)
   Genes: g.241237.CDS.3223

45. Phosphatidylserine syntase (n-C14:1)
   CDP-1,2-ditetradec-7-enoylglycerol + L-serine → CMP + H+ + phosphatidylserine (ditetradec-7-enoyl, n-C14:1)  (cytosol)
   Genes: g.241237.CDS.2412

46. Phosphatidylserine decarboxylase (n-C14:1)
   H+ + phosphatidylserine (ditetradec-7-enoyl, n-C14:1) → CO2 + phosphatidylethanolamine (ditetradec-7-enoyl, n-C14:1)  (cytosol)
   Genes: g.241237.CDS.2738

47. glycerol-3-phosphate acyltransferase (C16:0), EC 2.3.1.15
   Glycerol 3-phosphate + Palmitoyl-ACP (n-C16:0ACP) → 1-hexadecanoyl-sn-glycerol 3-phosphate + acyl carrier protein  (cytosol)
   Genes: g.241237.CDS.2369 and (g.241237.CDS.3418 or g.241237.CDS.2947)

48. palmitoyl-1-acylglycerol-3-phosphate O-acyltransferase
   1-hexadecanoyl-sn-glycerol 3-phosphate + Palmitoyl-CoA (n-C16:0CoA) → CoA + 1,2-dihexadecanoyl-sn-glycerol 3-phosphate  (cytosol)
   Genes: g.241237.CDS.2448

49. CDP-diacylglycerol synthetase (n-C16:0), EC 2.7.7.41
   CTP + H+ + 1,2-dihexadecanoyl-sn-glycerol 3-phosphate → CDP-1,2-dihexadecanoylglycerol + Diphosphate  (cytosol)
   Genes: g.241237.CDS.2908

50. Phosphatidylglycerol synthase (n-C16:0), EC 2.7.8.5
   CDP-1,2-dihexadecanoylglycerol + Glycerol 3-phosphate → CMP + H+ + Phosphatidylglycerophosphate (dihexadecanoyl, n-C16:0)  (cytosol)
   Genes: g.241237.CDS.3223

51. Phosphatidylserine syntase (n-C16:0), EC 2.7.8.8
   CDP-1,2-dihexadecanoylglycerol + L-serine → CMP + H+ + phosphatidylserine (dihexadecanoyl, n-C16:0)  (cytosol)
   Genes: g.241237.CDS.2412

52. Phosphatidylserine decarboxylase (n-C16:0), EC 4.1.1.65
   H+ + phosphatidylserine (dihexadecanoyl, n-C16:0) → CO2 + phosphatidylethanolamine (dihexadecanoyl, n-C16:0)  (cytosol)
   Genes: g.241237.CDS.2738

53. 1-hexadecanoyl-sn-glycerol 3-phosphate O-acyltransferase (n-C16:0), EC 2.3.1.51
   1-hexadecanoyl-sn-glycerol 3-phosphate + Palmitoyl-ACP (n-C16:0ACP) → acyl carrier protein + 1,2-dihexadecanoyl-sn-glycerol 3-phosphate  (cytosol)
   Genes: g.241237.CDS.2448

54. glycerol-3-phosphate acyltransferase (C16:1), EC 2.3.1.15
   Glycerol 3-phosphate + cis-hexadec-9-enoyl-[acyl-carrier protein] (n-C16:1) → 1-hexadec-9-enoyl-sn-glycerol 3-phosphate + acyl carrier protein  (cytosol)
   Genes: (g.241237.CDS.2947 or g.241237.CDS.3418) and g.241237.CDS.2369

55. 1-hexadec-7-enoyl-sn-glycerol 3-phosphate O-acyltransferase (n-C16:1), EC 2.3.1.51
   1-hexadec-9-enoyl-sn-glycerol 3-phosphate + cis-hexadec-9-enoyl-[acyl-carrier protein] (n-C16:1) → acyl carrier protein + 1,2-dihexadec-9-enoyl-sn-glycerol 3-phosphate  (cytosol)
   Genes: g.241237.CDS.2448

56. CDP-diacylglycerol synthetase (n-C16:1), EC 2.7.7.41
   CTP + H+ + 1,2-dihexadec-9-enoyl-sn-glycerol 3-phosphate → CDP-1,2-dihexadec-9-enoylglycerol + Diphosphate  (cytosol)
   Genes: g.241237.CDS.2908

57. Phosphatidylglycerol synthase (n-C16:1), EC 2.7.8.5
   CDP-1,2-dihexadec-9-enoylglycerol + Glycerol 3-phosphate → CMP + H+ + Phosphatidylglycerophosphate (dihexadec-9-enoyl, n-C16:1)  (cytosol)
   Genes: g.241237.CDS.3223

58. Phosphatidylserine syntase (n-C16:1), EC 2.7.8.8
   CDP-1,2-dihexadec-9-enoylglycerol + L-serine → CMP + H+ + phosphatidylserine (dihexadec-9-enoyl, n-C16:1)  (cytosol)
   Genes: g.241237.CDS.2412

59. Phosphatidylserine decarboxylase (n-C16:1), EC 4.1.1.65
   H+ + phosphatidylserine (dihexadec-9-enoyl, n-C16:1) → CO2 + phosphatidylethanolamine (dihexadec-9enoyl, n-C16:1)  (cytosol)
   Genes: g.241237.CDS.2738

60. glycerol-3-phosphate acyltransferase (C18:0), EC 2.3.1.15
   Glycerol 3-phosphate + Octadecanoyl-ACP (n-C18:0ACP) → 1-octadecanoyl-sn-glycerol 3-phosphate + acyl carrier protein  (cytosol)
   Genes: g.241237.CDS.2369 and (g.241237.CDS.2947 or g.241237.CDS.3418)

61. 1-octadecanoyl-sn-glycerol 3-phosphate O-acyltransferase (n-C18:0), EC 2.3.1.51
   1-octadecanoyl-sn-glycerol 3-phosphate + Octadecanoyl-ACP (n-C18:0ACP) → acyl carrier protein + 1,2-dioctadecanoyl-sn-glycerol 3-phosphate  (cytosol)
   Genes: g.241237.CDS.2448

62. Phosphatidate phosphatase (n-C18:0)
   H2O + 1,2-dioctadecanoyl-sn-glycerol 3-phosphate → 1,2-Diacyl-sn-glycerol (dioctadecanoyl, n-C18:0) + phosphate  (cytosol)

63. diacylglycerol kinase (n-C18:0)
   1,2-Diacyl-sn-glycerol (dioctadecanoyl, n-C18:0) + ATP → ADP + H+ + 1,2-dioctadecanoyl-sn-glycerol 3-phosphate  (cytosol)
   Genes: g.241237.CDS.2867

64. glycerol-3-phosphate acyltransferase (C18:1), EC 2.3.1.15
   Glycerol 3-phosphate + cis-octadec-11-enoyl-[acyl-carrier protein] (n-C18:1) → 1-octadec-11-enoyl-sn-glycerol 3-phosphate + acyl carrier protein  (cytosol)
   Genes: (g.241237.CDS.2947 or g.241237.CDS.3418) and g.241237.CDS.2369

65. 1-octadec-7-enoyl-sn-glycerol 3-phosphate O-acyltransferase (n-C18:1), EC 2.3.1.51
   1-octadec-11-enoyl-sn-glycerol 3-phosphate + cis-octadec-11-enoyl-[acyl-carrier protein] (n-C18:1) → acyl carrier protein + 1,2-dioctadec-11-enoyl-sn-glycerol 3-phosphate  (cytosol)
   Genes: g.241237.CDS.2448

66. CDP-diacylglycerol synthetase (n-C18:1), EC 2.7.7.41
   CTP + H+ + 1,2-dioctadec-11-enoyl-sn-glycerol 3-phosphate → CDP-1,2-dioctadec-11-enoylglycerol + Diphosphate  (cytosol)
   Genes: g.241237.CDS.2908

67. Phosphatidylglycerol synthase (n-C18:1), EC 2.7.8.5
   CDP-1,2-dioctadec-11-enoylglycerol + Glycerol 3-phosphate → CMP + H+ + Phosphatidylglycerophosphate (dioctadec-11-enoyl, n-C18:1)  (cytosol)
   Genes: g.241237.CDS.3223

68. Phosphatidylserine syntase (n-C18:1), EC 2.7.8.8
   CDP-1,2-dioctadec-11-enoylglycerol + L-serine → CMP + H+ + phosphatidylserine (dioctadec-11-enoyl, n-C18:1)  (cytosol)
   Genes: g.241237.CDS.2412

69. Phosphatidylserine decarboxylase (n-C18:1), EC 4.1.1.65
   H+ + phosphatidylserine (dioctadec-11-enoyl, n-C18:1) → CO2 + phosphatidylethanolamine (dioctadec-11-enoyl, n-C18:1)  (cytosol)
   Genes: g.241237.CDS.2738

70. anteisopentadecanoyl-glycerol-3-phosphate O-acyltransferase
   fa4coa,Anteiso-C15:0 CoA Anteisopentadecanoyl-CoA + Glycerol 3-phosphate + H+ → 1-anteisopentadecanoyl-sn-glycerol 3-phosphate (12-methyl-tetradecanoyl, anteiso-C15) + CoA  (cytosol)
   Genes: (g.241237.CDS.3418 or g.241237.CDS.2947) and g.241237.CDS.2369

71. anteisopentadecanoyl-1-acylglycerol-3-phosphate O-acyltransferase
   1-anteisopentadecanoyl-sn-glycerol 3-phosphate (12-methyl-tetradecanoyl, anteiso-C15) + fa4coa,Anteiso-C15:0 CoA Anteisopentadecanoyl-CoA → CoA + H+ + 1,2-dianteisopentadecanoyl-sn-glycerol 3-phosphate (12-methyl-tetradecanoyl, anteiso-C15)  (cytosol)
   Genes: g.241237.CDS.2448

72. anteisopentadecanoyl-phosphatidate cytidylyltransferase
   CTP + H+ + 1,2-dianteisopentadecanoyl-sn-glycerol 3-phosphate (12-methyl-tetradecanoyl, anteiso-C15) → CDP-1,2-dianteisopentadecanoylglycerol (12-methyl-tetradecanoyl, anteiso-C15) + Diphosphate  (cytosol)
   Genes: g.241237.CDS.2908

73. anteisopentadecanoyl-CDPdiacylglycerolsn-glycerol-3-phosphate 3-phosphatidyltransferase
   CDP-1,2-dianteisopentadecanoylglycerol (12-methyl-tetradecanoyl, anteiso-C15) + Glycerol 3-phosphate → CMP + H+ + Phosphatidylglycerophosphate (12-methyl-tetradecanoyl, anteiso-C15)  (cytosol)
   Genes: g.241237.CDS.3223

74. anteisopentadecanoyl-CDPdiacylglycerol-serine O-phosphatidyltransferase
   CDP-1,2-dianteisopentadecanoylglycerol (12-methyl-tetradecanoyl, anteiso-C15) + L-serine → CMP + H+ + Phosphatidylserine (12-methyl-tetradecanoyl, anteiso-C15)  (cytosol)
   Genes: g.241237.CDS.2412

75. anteisopentadecanoyl-phosphatidylserine decarboxylase
   H+ + Phosphatidylserine (12-methyl-tetradecanoyl, anteiso-C15) → CO2 + Phosphatidylethanolamine (12-methyl-tetradecanoyl, anteiso-C15)  (cytosol)
   Genes: g.241237.CDS.2738

76. anteisoheptadecanoyl-glycerol-3-phosphate O-acyltransferase
   fa12coa,Anteiso-C17:0 CoA Anteisoheptadecanoyl-CoA + Glycerol 3-phosphate → 1-anteisoheptadecanoyl-sn-glycerol 3-phosphate (14-methyl-hexadecanoyl, anteiso-C17) + CoA  (cytosol)
   Genes: g.241237.CDS.2369 and (g.241237.CDS.3418 or g.241237.CDS.2947)

77. anteisoheptadecanoyl-1-acylglycerol-3-phosphate O-acyltransferase
   1-anteisoheptadecanoyl-sn-glycerol 3-phosphate (14-methyl-hexadecanoyl, anteiso-C17) + fa12coa,Anteiso-C17:0 CoA Anteisoheptadecanoyl-CoA → CoA + 1,2-dianteisoheptadecanoyl-sn-glycerol 3-phosphate (14-methyl-hexadecanoyl, anteiso-C17)  (cytosol)
   Genes: g.241237.CDS.2448

78. anteisoheptadecanoyl-phosphatidate cytidylyltransferase
   CTP + H+ + 1,2-dianteisoheptadecanoyl-sn-glycerol 3-phosphate (14-methyl-hexadecanoyl, anteiso-C17) → CDP-1,2-dianteisoheptadecanoylglycerol (14-methyl-hexadecanoyl, anteiso-C17) + Diphosphate  (cytosol)
   Genes: g.241237.CDS.2908

79. anteisoheptadecanoyl-CDPdiacylglycerolsn-glycerol-3-phosphate 3-phosphatidyltransferase
   CDP-1,2-dianteisoheptadecanoylglycerol (14-methyl-hexadecanoyl, anteiso-C17) + Glycerol 3-phosphate → CMP + H+ + Phosphatidylglycerophosphate (14-methyl-hexadecanoyl, anteiso-C17)  (cytosol)
   Genes: g.241237.CDS.3223

80. anteisoheptadecanoyl-Phosphatidylglycerophosphate phosphohydrolase
   H2O + Phosphatidylglycerophosphate (14-methyl-hexadecanoyl, anteiso-C17) → Phosphatidylglycerol (14-methyl-hexadecanoyl, anteiso-C17) + phosphate  (cytosol)
   Genes: unknown gene

81. anteisoheptadecanoyl-CDPdiacylglycerol-serine O-phosphatidyltransferase
   CDP-1,2-dianteisoheptadecanoylglycerol (14-methyl-hexadecanoyl, anteiso-C17) + L-serine → CMP + H+ + Phosphatidylserine (14-methyl-hexadecanoyl, anteiso-C17)  (cytosol)
   Genes: g.241237.CDS.2412

82. anteisoheptadecanoyl-phosphatidylserine decarboxylase
   H+ + Phosphatidylserine (14-methyl-hexadecanoyl, anteiso-C17) → CO2 + Phosphatidylethanolamine (14-methyl-hexadecanoyl, anteiso-C17)  (cytosol)
   Genes: g.241237.CDS.2738

83. anteisoheptadecanoyl-phosphatidic acid phosphatase
   H2O + 1,2-dianteisoheptadecanoyl-sn-glycerol 3-phosphate (14-methyl-hexadecanoyl, anteiso-C17) → 1,2-Dianteisoheptadecanoyl-sn-glycerol + phosphate  (cytosol)

84. anteisoheptadecanoyl-UDP-glucosyltransferase (monoglucosyl)
   1,2-Dianteisoheptadecanoyl-sn-glycerol + UDPglucose ⇌ H+ + Monoglucosyl-1,2 dianteisoheptadecanoylglycerol + UDP  (cytosol)
   Genes: g.241237.CDS.663

85. anteisoheptadecanoyl-UDP-glucosyltransferase (diglucosyl)
   Monoglucosyl-1,2 dianteisoheptadecanoylglycerol + UDPglucose ⇌ Diglucosyl-1,2 dianteisoheptadecanoylglycerol + H+ + UDP  (cytosol)
   Genes: g.241237.CDS.663

86. anteisoheptadecanoyl-Diacylglycerol kinase
   1,2-Dianteisoheptadecanoyl-sn-glycerol + ATP → ADP + H+ + 1,2-dianteisoheptadecanoyl-sn-glycerol 3-phosphate (14-methyl-hexadecanoyl, anteiso-C17)  (cytosol)
   Genes: g.241237.CDS.2867

87. isotetradecanoyl-glycerol-3-phosphate O-acyltransferase
   Glycerol 3-phosphate + H+ + fa1coa,Iso-C14:0 CoA Isotetradecanoyl-CoA → 1-isotetradecanoyl-sn-glycerol 3-phosphate (12-methyl-tridecanoyl, iso-C14) + CoA  (cytosol)
   Genes: (g.241237.CDS.2947 or g.241237.CDS.3418) and g.241237.CDS.2369

88. isotetradecanoyl-1-acylglycerol-3-phosphate O-acyltransferase
   1-isotetradecanoyl-sn-glycerol 3-phosphate (12-methyl-tridecanoyl, iso-C14) + fa1coa,Iso-C14:0 CoA Isotetradecanoyl-CoA → CoA + H+ + 1,2-diisotetradecanoyl-sn-glycerol 3-phosphate (12-methyl-tridecanoyl, iso-C14)  (cytosol)
   Genes: g.241237.CDS.2448

89. isotetradecanoyl-phosphatidate cytidylyltransferase
   CTP + H+ + 1,2-diisotetradecanoyl-sn-glycerol 3-phosphate (12-methyl-tridecanoyl, iso-C14) → CDP-1,2-diisotetradecanoylglycerol (12-methyl-tridecanoyl, iso-C14) + Diphosphate  (cytosol)
   Genes: g.241237.CDS.2908

90. isotetradecanoyl-CDPdiacylglycerolsn-glycerol-3-phosphate 3-phosphatidyltransferase
   CDP-1,2-diisotetradecanoylglycerol (12-methyl-tridecanoyl, iso-C14) + Glycerol 3-phosphate → CMP + H+ + Phosphatidylglycerophosphate (12-methyltridecanoyl, iso-C14)  (cytosol)
   Genes: g.241237.CDS.3223

91. isotetradecanoyl-CDPdiacylglycerol-serine O-phosphatidyltransferase
   CDP-1,2-diisotetradecanoylglycerol (12-methyl-tridecanoyl, iso-C14) + L-serine → CMP + H+ + Phosphatidylserine (12-methyl-tridecanoyl, iso-C14)  (cytosol)
   Genes: g.241237.CDS.2412

92. isotetradecanoyl-phosphatidylserine decarboxylase
   H+ + Phosphatidylserine (12-methyl-tridecanoyl, iso-C14) → CO2 + Phosphatidylethanolamine (12-methyl-tridecanoyl, iso-C14)  (cytosol)
   Genes: g.241237.CDS.2738

93. isopentadecanoyl-glycerol-3-phosphate O-acyltransferase
   Glycerol 3-phosphate + H+ + fa3coa,Iso-C15:0 CoA Isopentadecanoyl-CoA → 1-isopentadecanoyl-sn-glycerol 3-phosphate (13-methyl-tetradecanoyl, iso-C15) + CoA  (cytosol)
   Genes: (g.241237.CDS.3418 or g.241237.CDS.2947) and g.241237.CDS.2369

94. isopentadecanoyl-1-acylglycerol-3-phosphate O-acyltransferase
   1-isopentadecanoyl-sn-glycerol 3-phosphate (13-methyl-tetradecanoyl, iso-C15) + fa3coa,Iso-C15:0 CoA Isopentadecanoyl-CoA → CoA + H+ + 1,2-diisopentadecanoyl-sn-glycerol 3-phosphate (13-methyl-tetradecanoyl, iso-C15)  (cytosol)
   Genes: g.241237.CDS.2448

95. isopentadecanoyl-phosphatidate cytidylyltransferase
   CTP + H+ + 1,2-diisopentadecanoyl-sn-glycerol 3-phosphate (13-methyl-tetradecanoyl, iso-C15) → CDP-1,2-diisopentadecanoylglycerol (13-methyl-tetradecanoyl, iso-C15) + Diphosphate  (cytosol)
   Genes: g.241237.CDS.2908

96. isopentadecanoyl-CDPdiacylglycerolsn-glycerol-3-phosphate 3-phosphatidyltransferase
   CDP-1,2-diisopentadecanoylglycerol (13-methyl-tetradecanoyl, iso-C15) + Glycerol 3-phosphate → CMP + H+ + Phosphatidylglycerophosphate (13-methyltetradecanoyl, iso-C15)  (cytosol)
   Genes: g.241237.CDS.3223

97. isopentadecanoyl-CDPdiacylglycerol-serine O-phosphatidyltransferase
   CDP-1,2-diisopentadecanoylglycerol (13-methyl-tetradecanoyl, iso-C15) + L-serine → CMP + H+ + Phosphatidylserine (13-methyl-tetradecanoyl, iso-C15)  (cytosol)
   Genes: g.241237.CDS.2412

98. isopentadecanoyl-phosphatidylserine decarboxylase
   H+ + Phosphatidylserine (13-methyl-tetradecanoyl, iso-C15) → CO2 + Phosphatidylethanolamine (13-methyl-tetradecanoyl, iso-C15)  (cytosol)
   Genes: g.241237.CDS.2738

99. isohexadecanoyl-glycerol-3-phosphate O-acyltransferase
   Glycerol 3-phosphate + H+ + fa6coa,Iso-C16:0 CoA Isohexadecanoyl-CoA → 1-isohexadecanoyl-sn-glycerol 3-phosphate (14-methyl-pentadecanoyl, iso-C16) + CoA  (cytosol)
   Genes: g.241237.CDS.2369 and (g.241237.CDS.2947 or g.241237.CDS.3418)

100. isohexadecanoyl-1-acylglycerol-3-phosphate O-acyltransferase
   1-isohexadecanoyl-sn-glycerol 3-phosphate (14-methyl-pentadecanoyl, iso-C16) + fa6coa,Iso-C16:0 CoA Isohexadecanoyl-CoA → CoA + H+ + 1,2-diisohexadecanoyl-sn-glycerol 3-phosphate (14-methyl-pentadecanoyl, iso-C16)  (cytosol)
   Genes: g.241237.CDS.2448

101. isohexadecanoyl-phosphatidate cytidylyltransferase
   CTP + H+ + 1,2-diisohexadecanoyl-sn-glycerol 3-phosphate (14-methyl-pentadecanoyl, iso-C16) → CDP-1,2-diisohexadecanoylglycerol (14-methyl-pentadecanoyl, iso-C16) + Diphosphate  (cytosol)
   Genes: g.241237.CDS.2908

102. isohexadecanoyl-CDPdiacylglycerolsn-glycerol-3-phosphate 3-phosphatidyltransferase
   CDP-1,2-diisohexadecanoylglycerol (14-methyl-pentadecanoyl, iso-C16) + Glycerol 3-phosphate → CMP + H+ + Phosphatidylglycerophosphate (14-methylpentadecanoyl, iso-C16)  (cytosol)
   Genes: g.241237.CDS.3223

103. isohexadecanoyl-CDPdiacylglycerol-serine O-phosphatidyltransferase
   CDP-1,2-diisohexadecanoylglycerol (14-methyl-pentadecanoyl, iso-C16) + L-serine → CMP + H+ + Phosphatidylserine (14-methyl-pentadecanoyl, iso-C16)  (cytosol)
   Genes: g.241237.CDS.2412

104. isohexadecanoyl-phosphatidylserine decarboxylase
   H+ + Phosphatidylserine (14-methyl-pentadecanoyl, iso-C16) → CO2 + Phosphatidylethanolamine (14-methyl-pentadecanoyl, iso-C16)  (cytosol)
   Genes: g.241237.CDS.2738

105. isoheptadecanoyl-glycerol-3-phosphate O-acyltransferase
   Glycerol 3-phosphate + fa11coa, Iso-C17:0 CoA Isoheptadecanoyl-CoA → 1-isoheptadecanoyl-sn-glycerol 3-phosphate (15-methyl-hexadecanoyl, iso-C17) + CoA  (cytosol)
   Genes: (g.241237.CDS.3418 or g.241237.CDS.2947) and g.241237.CDS.2369

106. isoheptadecanoyl-1-acylglycerol-3-phosphate O-acyltransferase
   1-isoheptadecanoyl-sn-glycerol 3-phosphate (15-methyl-hexadecanoyl, iso-C17) + fa11coa, Iso-C17:0 CoA Isoheptadecanoyl-CoA → CoA + 1,2-diisoheptadecanoyl-sn-glycerol 3-phosphate (15-methyl-hexadecanoyl, iso-C17)  (cytosol)
   Genes: g.241237.CDS.2448

107. isoheptadecanoyl-phosphatidate cytidylyltransferase
   CTP + H+ + 1,2-diisoheptadecanoyl-sn-glycerol 3-phosphate (15-methyl-hexadecanoyl, iso-C17) → CDP-1,2-diisoheptadecanoylglycerol (15-methyl-hexadecanoyl, iso-C17) + Diphosphate  (cytosol)
   Genes: g.241237.CDS.2908

108. isoheptadecanoyl-CDPdiacylglycerolsn-glycerol-3-phosphate 3-phosphatidyltransferase
   CDP-1,2-diisoheptadecanoylglycerol (15-methyl-hexadecanoyl, iso-C17) + Glycerol 3-phosphate → CMP + H+ + Phosphatidylglycerophosphate (15-methyl-hexadecanoyl, iso-C17)  (cytosol)
   Genes: g.241237.CDS.3223

109. isoheptadecanoyl-Phosphatidylglycerophosphate phosphohydrolase
   H2O + Phosphatidylglycerophosphate (15-methyl-hexadecanoyl, iso-C17) → Phosphatidylglycerol (15-methyl-hexadecanoyl, iso-C17) + phosphate  (cytosol)
   Genes: unknown gene

110. isoheptadecanoyl-CDPdiacylglycerol-serine O-phosphatidyltransferase
   CDP-1,2-diisoheptadecanoylglycerol (15-methyl-hexadecanoyl, iso-C17) + L-serine → CMP + H+ + Phosphatidylserine (15-methyl-hexadecanoyl, iso-C17)  (cytosol)
   Genes: g.241237.CDS.2412

111. isoheptadecanoyl-phosphatidylserine decarboxylase
   H+ + Phosphatidylserine (15-methyl-hexadecanoyl, iso-C17) → CO2 + Phosphatidylethanolamine (15-methyl-hexadecanoyl, iso-C17)  (cytosol)
   Genes: g.241237.CDS.2738

112. isoheptadecanoyl-phosphatidic acid phosphatase
   H2O + 1,2-diisoheptadecanoyl-sn-glycerol 3-phosphate (15-methyl-hexadecanoyl, iso-C17) → 1,2-Diisoheptadecanoyl-sn-glycerol + phosphate  (cytosol)

113. isoheptadecanoyl-Diacylglycerol kinase
   1,2-Diisoheptadecanoyl-sn-glycerol + ATP → ADP + H+ + 1,2-diisoheptadecanoyl-sn-glycerol 3-phosphate (15-methyl-hexadecanoyl, iso-C17)  (cytosol)
   Genes: g.241237.CDS.2867

114. glycerol-3-phosphate cytidylyltransferase, EC 2.7.7.39
   CTP + Glycerol 3-phosphate + H+ → CDPglycerol + Diphosphate  (cytosol)
   Genes: unknown gene

115. Glycerol-3-Phosphate Dehydrogenase (NAD), EC 1.1.1.8, 1.1.1.94
   Glycerol 3-phosphate + NAD+ ⇌ Dihydroxyacetone phosphate + H+ + NADH  (cytosol)
   Genes: g.241237.CDS.1965 or g.241237.CDS.1965

116. Alkaline Phosphatase, EC 3.1.3, 3.1.3.1, 3.1.3.2
   Dihydroxyacetone phosphate + H2O → glycerone + phosphate  (cytosol)
   Genes: g.241237.CDS.514 or g.241237.CDS.1024

117. glycerol-3-phosphate dehydrogenase (NADP), EC 1.1.1.94
   Glycerol 3-phosphate + NADP+ ⇌ Dihydroxyacetone phosphate + H+ + NADPH  (cytosol)
   Genes: g.241237.CDS.1965 or g.241237.CDS.1965

118. glycerol-3-phosphate dehydrogenase (ubiquinone-8)
   Glycerol 3-phosphate + Ubiquinone-8 → Dihydroxyacetone phosphate + Ubiquinol-8  (cytosol)
   Genes: g.241237.CDS.2718

119. glycerol-3-phosphate dehydrogenase (menaquinone-8)
   Glycerol 3-phosphate + Menaquinone 8 → Dihydroxyacetone phosphate + Menaquinol 8  (cytosol)
   Genes: g.241237.CDS.2718

120. glycerol-3-phosphate dehydrogenase (demethylmenaquinone-8), EC 1.1.99.5
   2-Demethylmenaquinone 8 + Glycerol 3-phosphate → 2-Demethylmenaquinol 8 + Dihydroxyacetone phosphate  (cytosol)
   Genes: g.241237.CDS.2718

121. glycerol 3 phosphate dehydrogenase FAD irreversible
   FAD + Glycerol 3-phosphate → Dihydroxyacetone phosphate + FADH2  (cytosol)
   Genes: g.241237.CDS.2718

122. Phosphatidylserine syntase (n-C18:0), EC 2.7.8.8
   CDP-1,2-dioctadecanoylglycerol + L-serine → CMP + H+ + phosphatidylserine (dioctadecanoyl, n-C18:0)  (cytosol)
   Genes: g.241237.CDS.2412

123. Phosphatidylserine decarboxylase (n-C18:0), EC 4.1.1.65
   H+ + phosphatidylserine (dioctadecanoyl, n-C18:0) → CO2 + phosphatidylethanolamine (dioctadecanoyl, n-C18:0)  (cytosol)
   Genes: g.241237.CDS.2738

124. anteisopentadecanoyl-UDP-glucosyltransferase (monoglucosyl)
   1,2-Dianteisopentadecanoyl-sn-glycerol + UDPglucose ⇌ H+ + Monoglucosyl-1,2 dianteisopentadecanoylglycerol + UDP  (cytosol)
   Genes: g.241237.CDS.663

125. anteisopentadecanoyl-UDP-glucosyltransferase (diglucosyl)
   Monoglucosyl-1,2 dianteisopentadecanoylglycerol + UDPglucose ⇌ Diglucosyl-1,2 dianteisopentadecanoylglycerol + H+ + UDP  (cytosol)
   Genes: g.241237.CDS.663

126. apolipoprotein N acyl transferase
   Acetyl-CoA + H2O + 2,3,4,5-Tetrahydrodipicolinate ⇌ N Acetyl L 2 amino 6 oxopimelate + CoA  (cytosol)
   Genes: g.241237.CDS.247 or g.241237.CDS.3371 or g.241237.CDS.3152 or g.241237.CDS.3140 or g.241237.CDS.3158

127. diacylglycerol kinase (n-C12:0)
   1,2-Diacyl-sn-glycerol (didodecanoyl, n-C12:0) + ATP → ADP + H+ + 1,2-didodecanoyl-sn-glycerol 3-phosphate  (cytosol)
   Genes: g.241237.CDS.2867

128. diacylglycerol kinase (n-C14:0)
   1,2-Diacyl-sn-glycerol (ditetradecanoyl, n-C14:0) + ATP → ADP + H+ + 1,2-ditetradecanoyl-sn-glycerol 3-phosphate  (cytosol)
   Genes: g.241237.CDS.2867

129. diacylglycerol kinase (n-C14:1)
   1,2-Diacyl-sn-glycerol (ditetradec-7-enoyl, n-C14:1) + ATP → ADP + H+ + 1,2-ditetradec-7-enoyl-sn-glycerol 3-phosphate  (cytosol)
   Genes: g.241237.CDS.2867

130. diacylglycerol kinase (n-C16:0), EC 2.7.1.107
   1,2-Diacyl-sn-glycerol (dihexadecanoyl, n-C16:0) + ATP → ADP + H+ + 1,2-dihexadecanoyl-sn-glycerol 3-phosphate  (cytosol)
   Genes: g.241237.CDS.2867

131. diacylglycerol kinase (n-C16:1)
   1,2-Diacyl-sn-glycerol (dihexadec-9-enoyl, n-C16:1) + ATP → ADP + H+ + 1,2-dihexadec-9-enoyl-sn-glycerol 3-phosphate  (cytosol)
   Genes: g.241237.CDS.2867

132. diacylglycerol kinase (n-C18:1)
   1,2-Diacyl-sn-glycerol (dioctadec-11-enoyl, n-C18:1) + ATP → ADP + H+ + 1,2-dioctadec-11-enoyl-sn-glycerol 3-phosphate  (cytosol)
   Genes: g.241237.CDS.2867

133. Glycerophosphodiester Phosphodiesterase (Glycerophosphocholine), EC 3.1.4.2, 3.1.4.46
   sn-Glycero-3-phosphocholine + H2O → Choline + Glycerol 3-phosphate + H+  (cytosol)
   Genes: g.241237.CDS.2811 or g.241237.CDS.2460

134. Glycerophosphodiester phosphodiesterase (Glycerophosphoethanolamine), EC 3.1.4.2, 3.1.4.46
   sn-Glycero-3-phosphoethanolamine + H2O → Ethanolamine + Glycerol 3-phosphate + H+  (cytosol)
   Genes: g.241237.CDS.2811 or g.241237.CDS.2460

135. Glycerophosphodiester phosphodiesterase (Glycerophosphoglycerol), EC 3.1.4.46
   Glycerophosphoglycerol + H2O → Glycerol 3-phosphate + Glycerol + H+  (cytosol)
   Genes: g.241237.CDS.2811 or g.241237.CDS.2460

136. anteisopentadecanoyl-Diacylglycerol kinase
   1,2-Dianteisopentadecanoyl-sn-glycerol + ATP → ADP + H+ + 1,2-dianteisopentadecanoyl-sn-glycerol 3-phosphate (12-methyl-tetradecanoyl, anteiso-C15)  (cytosol)
   Genes: g.241237.CDS.2867

137. isohexadecanoyl-Diacylglycerol kinase
   1,2-Diisohexadecanoyl-sn-glycerol + ATP → ADP + H+ + 1,2-diisohexadecanoyl-sn-glycerol 3-phosphate (14-methyl-pentadecanoyl, iso-C16)  (cytosol)
   Genes: g.241237.CDS.2867

138. isopentadecanoyl-Diacylglycerol kinase
   1,2-Diisopentadecanoyl-sn-glycerol + ATP → ADP + H+ + 1,2-diisopentadecanoyl-sn-glycerol 3-phosphate (13-methyl-tetradecanoyl, iso-C15)  (cytosol)
   Genes: g.241237.CDS.2867

139. isotetradecanoyl-Diacylglycerol kinase
   1,2-Diisotetradecanoyl-sn-glycerol + ATP → ADP + H+ + 1,2-diisotetradecanoyl-sn-glycerol 3-phosphate (12-methyl-tridecanoyl, iso-C14)  (cytosol)
   Genes: g.241237.CDS.2867

140. Phosphoethanolamine Cytidyltransferase, EC 2.7.7.14
   CTP + O-phosphonatoethanaminium(1-) + H+ → CDP-ethanolamine(1-) + Diphosphate  (cytosol)
   Genes: g.241237.CDS.2074

Genes: g.241237.CDS.3027, g.241237.CDS.2448, g.241237.CDS.663, g.241237.CDS.514, g.241237.CDS.1024, g.241237.CDS.247, g.241237.CDS.3371, g.241237.CDS.3152, g.241237.CDS.3140, g.241237.CDS.3158, g.241237.CDS.1064, g.241237.CDS.628, g.241237.CDS.2867, g.241237.CDS.2908, g.241237.CDS.3418, g.241237.CDS.2947, g.241237.CDS.2369, g.241237.CDS.1965, g.241237.CDS.2718, g.241237.CDS.2094, g.241237.CDS.3239, g.241237.CDS.2811, g.241237.CDS.2460, g.241237.CDS.2074, g.241237.CDS.3223, g.241237.CDS.2738, g.241237.CDS.2412

Subsystem: Glycerophospholipid metabolism